Biosynthesis of nucleotide sugars - Clavibacter sepedonicus
KEGG pathway cms01250
Organism: Clavibacter sepedonicus (Prokaryotes > Bacteria > Actinomycetota > Clavibacter)
Derived from the reference map by orthology, which does not show that the pathway is active here.
Class: Pathway map

UDP-MurNAc biosynthesis, Fru-6P => UDP-MurNAc (module M00995, complete in this genome):
(1) D-Fructose 6-phosphate => D-Glucosamine 6-phosphate. L-Glutamine + D-Fructose 6-phosphate <=> L-Glutamate + D-Glucosamine 6-phosphate (R00768, EC 2.6.1.16). Catalysed by glutamine---fructose-6-phosphate transaminase (isomerizing): glmS (CMS0518).
(2) D-Glucosamine 6-phosphate => alpha-D-Glucosamine 1-phosphate. alpha-D-Glucosamine 1-phosphate <=> D-Glucosamine 6-phosphate (R02060, EC 5.4.2.10). Catalysed by phosphoglucosamine mutase: CMS0322.
(3) alpha-D-Glucosamine 1-phosphate => N-Acetyl-alpha-D-glucosamine 1-phosphate. Acetyl-CoA + alpha-D-Glucosamine 1-phosphate <=> CoA + N-Acetyl-alpha-D-glucosamine 1-phosphate (R05332, EC 2.3.1.157). Catalysed by bifunctional UDP-N-acetylglucosamine pyrophosphorylase / glucosamine-1-phosphate N-acetyltransferase: glmU (CMS2470).
(4) N-Acetyl-alpha-D-glucosamine 1-phosphate => UDP-N-acetyl-alpha-D-glucosamine. UTP + N-Acetyl-alpha-D-glucosamine 1-phosphate <=> Diphosphate + UDP-N-acetyl-alpha-D-glucosamine (R00416, EC 2.7.7.23). Catalysed by bifunctional UDP-N-acetylglucosamine pyrophosphorylase / glucosamine-1-phosphate N-acetyltransferase: glmU.
(5) UDP-N-acetyl-alpha-D-glucosamine => UDP-N-acetyl-3-(1-carboxyvinyl)-D-glucosamine. Phosphoenolpyruvate + UDP-N-acetyl-alpha-D-glucosamine <=> UDP-N-acetyl-3-(1-carboxyvinyl)-D-glucosamine + Orthophosphate (R00660, EC 2.5.1.7). Catalysed by UDP-N-acetylglucosamine 1-carboxyvinyltransferase: CMS2050.
(6) UDP-N-acetyl-3-(1-carboxyvinyl)-D-glucosamine => UDP-N-acetylmuramate. UDP-N-acetylmuramate + NAD+ <=> UDP-N-acetyl-3-(1-carboxyvinyl)-D-glucosamine + NADH + H+ (R03191, EC 1.3.1.98). Catalysed by UDP-N-acetylmuramate dehydrogenase: murB (CMS2617). Alternatively: UDP-N-acetylmuramate + NADP+ <=> UDP-N-acetyl-3-(1-carboxyvinyl)-D-glucosamine + NADPH + H+ (R03192, EC 1.3.1.98). Catalysed by UDP-N-acetylmuramate dehydrogenase: murB.

UDP-Glc biosynthesis, Glc => UDP-Glc (module M00549, complete in this genome):
(1) alpha-D-Glucose => alpha-D-Glucose 6-phosphate. ATP + alpha-D-Glucose <=> ADP + alpha-D-Glucose 6-phosphate (R01786, EC 2.7.1.2). Catalysed by glucokinase: CMS1830; glucokinase: CMS1355. Alternatively: Polyphosphate + alpha-D-Glucose <=> Polyphosphate + alpha-D-Glucose 6-phosphate (R02189, EC 2.7.1.63). Catalysed by polyphosphate glucokinase: ppgK (CMS1614), CMS3089.
(2) alpha-D-Glucose 6-phosphate => D-Glucose 1-phosphate. D-Glucose 1-phosphate <=> alpha-D-Glucose 6-phosphate (R00959, EC 5.4.2.2). Catalysed by phosphoglucomutase: pgm (CMS0426).
(3) D-Glucose 1-phosphate => UDP-glucose. UTP + D-Glucose 1-phosphate <=> Diphosphate + UDP-glucose (R00289, EC 2.7.7.9). Catalysed by UTP--glucose-1-phosphate uridylyltransferase: galU (CMS0042).

dTDP-L-Rha biosynthesis, Glc-1P => dTDP-L-Rha (module M00793, complete in this genome):
(1) D-Glucose 1-phosphate => dTDP-glucose. dTTP + D-Glucose 1-phosphate <=> Diphosphate + dTDP-glucose (R02328, EC 2.7.7.24). Catalysed by glucose-1-phosphate thymidylyltransferase: CMS0632.
(2) dTDP-glucose => dTDP-4-oxo-6-deoxy-D-glucose. dTDP-glucose <=> dTDP-4-oxo-6-deoxy-D-glucose + H2O (R06513, EC 4.2.1.46). Catalysed by dTDP-glucose 4,6-dehydratase: CMS0629.
(3) dTDP-4-oxo-6-deoxy-D-glucose <=> dTDP-4-dehydro-beta-L-rhamnose (R06514, EC 5.1.3.13). Catalysed by dTDP-4-dehydrorhamnose 3,5-epimerase: CMS0631.
(4) dTDP-4-dehydro-beta-L-rhamnose => dTDP-L-rhamnose. dTDP-L-rhamnose + NADP+ <=> dTDP-4-dehydro-beta-L-rhamnose + NADPH + H+ (R02777, EC 1.1.1.133). Catalysed by dTDP-4-dehydrorhamnose reductase: CMS0628.

GDP-Man biosynthesis, Fru-6P => GDP-Man (module M01000, complete in this genome):
(1) D-Fructose 6-phosphate <=> D-Mannose 6-phosphate. D-Mannose 6-phosphate <=> D-Fructose 6-phosphate (R00772, EC 5.3.1.8). Catalysed by mannose-6-phosphate isomerase: manA (CMS0643).
(2) D-Mannose 6-phosphate <=> D-Mannose 1-phosphate (R01818, EC 5.4.2.8). Catalysed by phosphomannomutase: CMS0606, manB (CMS0651).
(3) D-Mannose 1-phosphate => GDP-mannose. GTP + D-Mannose 1-phosphate <=> Diphosphate + GDP-mannose (R00885, EC 2.7.7.13). Catalysed by mannose-1-phosphate guanylyltransferase: manC (CMS2864).

UDP-Gal biosynthesis, Gal => UDP-Gal (module M00554, complete in this genome):
(1) alpha-D-Galactose => alpha-D-Galactose 1-phosphate. ATP + alpha-D-Galactose <=> ADP + alpha-D-Galactose 1-phosphate (R01092, EC 2.7.1.6). Catalysed by galactokinase: CMS0582.
(2) alpha-D-Galactose 1-phosphate => UDP-alpha-D-galactose. UDP-glucose + alpha-D-Galactose 1-phosphate <=> D-Glucose 1-phosphate + UDP-alpha-D-galactose (R00955, EC 2.7.7.12). Catalysed by UDPglucose--hexose-1-phosphate uridylyltransferase: CMS0581.

GDP-L-Fuc biosynthesis, GDP-Man => GDP-L-Fuc (module M01016, complete in this genome):
(1) GDP-mannose => GDP-4-dehydro-6-deoxy-D-mannose. GDP-mannose <=> GDP-4-dehydro-6-deoxy-D-mannose + H2O (R00888, EC 4.2.1.47). Catalysed by GDPmannose 4,6-dehydratase: gmd (CMS1581).
(2) GDP-4-dehydro-6-deoxy-D-mannose => GDP-L-fucose. GDP-L-fucose + NADP+ <=> GDP-4-dehydro-6-deoxy-D-mannose + NADPH + H+ (R05692, EC 1.1.1.271). Catalysed by GDP-L-fucose synthase: fcl (CMS1580).

UDP-Galf biosynthesis, UDP-Glc => UDP-Galf (module M01004, complete in this genome):
(1) UDP-glucose <=> UDP-alpha-D-galactose (R00291, EC 5.1.3.2). Catalysed by UDP-glucose 4-epimerase: CMS0644, CMS2127.
(2) UDP-alpha-D-galactose <=> UDP-alpha-D-galactofuranose (R00505, EC 5.4.99.9). Catalysed by UDP-galactopyranose mutase: glf (CMS0639).

Further reactions:
- D-glycero-beta-D-manno-Heptose 7-phosphate => D-glycero-beta-D-manno-Heptose 1,7-bisphosphate. ATP + D-glycero-beta-D-manno-Heptose 7-phosphate <=> ADP + D-glycero-beta-D-manno-Heptose 1,7-bisphosphate (R05646, EC 2.7.1.167). Catalysed by D-beta-D-heptose 7-phosphate kinase / D-beta-D-heptose 1-phosphate adenosyltransferase: CMS2661.
- D-glycero-beta-D-manno-Heptose 1-phosphate => ADP-D-glycero-beta-D-manno-heptose. ATP + D-glycero-beta-D-manno-Heptose 1-phosphate <=> Diphosphate + ADP-D-glycero-beta-D-manno-heptose (R05644, EC 2.7.7.70). Catalysed by D-beta-D-heptose 7-phosphate kinase / D-beta-D-heptose 1-phosphate adenosyltransferase: CMS2661.
- UDP-N-acetyl-2-amino-2-deoxy-D-glucuronate => UDP-2-acetamido-2-deoxy-alpha-D-ribo-hex-3-uluronate. UDP-N-acetyl-2-amino-2-deoxy-D-glucuronate + NAD+ <=> UDP-2-acetamido-2-deoxy-alpha-D-ribo-hex-3-uluronate + NADH + H+ (R10140, EC 1.1.1.335). Catalysed by UDP-N-acetyl-2-amino-2-deoxyglucuronate dehydrogenase: CMS2465.
- UDP-glucose => UDP-glucuronate. UDP-glucose + H2O + 2 NAD+ <=> UDP-glucuronate + 2 NADH + 2 H+ (R00286, EC 1.1.1.22). Catalysed by UDPglucose 6-dehydrogenase: CMS1524.
- D-Glucose 1-phosphate => ADP-glucose. ATP + D-Glucose 1-phosphate <=> Diphosphate + ADP-glucose (R00948, EC 2.7.7.27). Catalysed by glucose-1-phosphate adenylyltransferase: glgC (CMS1963).
- dTDP-6-deoxy-beta-L-talose <=> dTDP-L-rhamnose (R10279, EC 5.1.3.25). Catalysed by dTDP-L-rhamnose 4-epimerase: CMS2497.
- alpha-D-Glucose 6-phosphate <=> D-Fructose 6-phosphate (R13199, EC 5.3.1.9). Catalysed by glucose-6-phosphate isomerase: pgi (CMS1980).
- UDP-L-arabinose <=> UDP-L-arabinofuranose (R09009, EC 5.4.99.9). Catalysed by UDP-galactopyranose mutase: glf.
- D-Fructose => D-Fructose 6-phosphate. ATP + D-Fructose <=> ADP + D-Fructose 6-phosphate (R00760, EC 2.7.1.4). Catalysed by fructokinase: CMS2953.

Modules complete in this genome:
- UDP-Glc biosynthesis, Glc => UDP-Glc (M00549)
- UDP-Gal biosynthesis, Gal => UDP-Gal (M00554)
- dTDP-L-Rha biosynthesis, Glc-1P => dTDP-L-Rha (M00793)
- UDP-GlcNAc biosynthesis, prokaryotes, Fru-6P => UDP-GlcNAc (M00909)
- UDP-MurNAc biosynthesis, Fru-6P => UDP-MurNAc (M00995)
- GDP-L-Fuc biosynthesis, GDP-Man => GDP-L-Fuc (M01016)
- UDP-Galf biosynthesis, UDP-Glc => UDP-Galf (M01004)
- GDP-Man biosynthesis, Fru-6P => GDP-Man (M01000)
